Ubiquinone and other terpenoid-quinone biosynthesis in Anaplasma phagocytophilum str. ApWI1
Subsystem of 1359155.3 (emmamglass/PATHGENN), a genome-scale metabolic model of Anaplasma phagocytophilum str. ApWI1. It holds 17 reactions and 10 genes.
The model file names no subsystems; reactions are grouped by the subsystem or pathway that their identifiers have in BiGG, VMH, KEGG or MetaCyc, so a group may be only a fragment of its pathway.
The model names genes by KEGG entries, such as aph:APH_0606. These are probably homologs, not this organism's own genes.

reaction | equation | compartment | EC | gene rule | PMID
R05614 | 2-Octaprenyl-3-methyl-5-hydroxy-6-methoxy-1,4-benzoquinone + S-Adenosyl-L-methionine <-> Ubiquinone-8 + S-Adenosyl-homocysteine + 3 H+ | cytosol | 2.1.1.64 | aph:APH_0606 or srd:SD10_10950 | -
S-Adenosyl-L-Methionine:3-(All-Trans-Octaprenyl)Benzene-1,2-Diol 2-O-Methyltransferase | 2-Octaprenyl-6-hydroxyphenol + S-Adenosyl-L-methionine <-> 2-Octaprenyl-6-methoxyphenol + S-Adenosyl-homocysteine + H+ | cytosol | 2.1.1.222 | aph:APH_0606 or srd:SD10_10950 | -
S-Adenosyl-L-Methionine:3-Polyprenylcatechol 1-O-Methyltransferase; | 3-Polyprenylcatechol + S-Adenosyl-L-methionine <-> 2-Polyprenyl-6-methoxyphenol + S-Adenosyl-homocysteine + H+ | cytosol | 2.1.1.-, 2.1.1.222 | aph:APH_0606 or srd:SD10_10950 | -
R08781 | 2-Polyprenyl-3-methyl-5-hydroxy-6-methoxy-1,4-benzoquinone + S-Adenosyl-L-methionine <-> S-Adenosyl-homocysteine + Q | cytosol | 2.1.1.114, 2.1.1.64 | aph:APH_0606 or srd:SD10_10950 | -
R08774 | S-Adenosyl-L-methionine + 2-Polyprenyl-6-methoxy-1,4-benzoquinone <-> 2-Polyprenyl-3-methyl-6-methoxy-1,4-benzoquinone + S-Adenosyl-homocysteine + H+ | cytosol | 2.1.1.201 | aph:APH_1075 | -
S-Adenosyl-L-Methione:Demethylmenaquinone Methyltransferase | 2dmmq7 + S-Adenosyl-L-methionine <-> mql7 + S-Adenosyl-homocysteine + H+ | cytosol | 2.1.1.163 | aph:APH_1075 | -
S-adenosyl-L-methione:demethylmenaquinol methyltransferase | Demethylmenaquinol + S-Adenosyl-L-methionine <-> Menaquinol + S-Adenosyl-homocysteine + H+ | cytosol | 2.1.1.163 | aph:APH_1075 | -
R08775 | NADPH + O2 + 2-Polyprenyl-3-methyl-6-methoxy-1,4-benzoquinone <-> 2-Polyprenyl-3-methyl-5-hydroxy-6-methoxy-1,4-benzoquinone + H2O + NADP | cytosol | 1.14.13.- | apy:YYU_04155 | -
R08773 | O2 + 2-Polyprenyl-6-methoxyphenol <-> 2-Polyprenyl-6-methoxy-1,4-benzoquinone + H2O | cytosol | 1.14.13.- | aph:APH_0009 | -
5-Enolpyruvoyl-6-Hydroxy-2-Succinylcyclohex-3-Ene-1-Carboxylate Pyruvate-Lyase [(1R,6R)-6-Hydroxy-2-Succinylcyclohexa-2,4-Diene-1-Carboxylate-Forming] | 2-Succinyl-5-enolpyruvyl-6-hydroxy-3-cyclohexene-1-carboxylate -> SHCHC + Pyruvate | cytosol | 4.2.99.20 | meku:HUW50_02925 | -
chorismate pyruvate-lyase (4-hydroxybenzoate-forming) | Pyruvate + 4-Hydroxybenzoate -> Chorismate | cytosol | 4.1.3.40 | - | -
Tyrosine Transaminase | L-Tyrosine + 2-Oxoglutarate <-> p-hydroxyphenylpyruvate + L-Glutamate | cytosol | 2.6.1.1, 2.6.1.5, 2.6.1.57 | aph:APH_0660 | -
4-hydroxy-3-polyprenylbenzoate carboxy-lyase | 2-Polyprenylphenol + CO2 <-> 4-Hydroxy-3-polyprenylbenzoate + H+ | cytosol | 4.1.1.- | aph:APH_0749 or apd:YYY_06375 | -
Polyisopentenylpyrolinate:4-hydroxybenzoate nonaprenyltransferase | Polyprenyl diphosphate + 4-Hydroxybenzoate <-> PPi + H+ + 4-Hydroxy-3-polyprenylbenzoate | cytosol | 2.5.1.-, 2.5.1.39 | aph:APH_0310 | -
rxn03397_c | 2-Octaprenyl-6-methoxy-1,4-benzoquinone + S-Adenosyl-L-methionine -> 2-Octaprenyl-3-methyl-6-methoxy-1,4-benzoquinone + S-Adenosyl-homocysteine + H+ | cytosol | 2.1.1.201 | aph:APH_1075 | -
rxn04674 | Demethylphylloquinone + S-Adenosyl-L-methionine -> Vitamin K1 + S-Adenosyl-homocysteine + H+ | cytosol | 2.1.1.163 | aph:APH_1075 | -
All-Trans-Octaprenyl-Diphosphate:4-Hydroxybenzoate 3-Octaprenyltransferase | 4-Hydroxybenzoate + Farnesylfarnesylgeraniol -> 3-Octaprenyl-4-hydroxybenzoate + PPi + H+ | cytosol | 2.5.1.-, 2.5.1.39 | aph:APH_0310 | -

Genes: aph:APH_0606, srd:SD10_10950, aph:APH_0009, meku:HUW50_02925, aph:APH_0660, aph:APH_0749, apd:YYY_06375, aph:APH_1075, apy:YYU_04155, aph:APH_0310